Tryptophan metabolism - Acinetobacter baumannii AB030
KEGG pathway abau00380
Organism: Acinetobacter baumannii AB030 (Prokaryotes > Bacteria > other Gammaproteobacteria > Acinetobacter)
Genes are placed on KEGG's reference pathway by orthology. The organism may not use every step.
Class: Metabolism > Amino acid metabolism

## Reactions
L-Formylkynurenine => L-Kynurenine. L-Formylkynurenine + H2O <=> Formate + L-Kynurenine (R01959, EC 3.5.1.9). Catalysed by arylformamidase: IX87_21555.
3-Hydroxy-L-kynurenine => 3-Hydroxyanthranilate. 3-Hydroxy-L-kynurenine + H2O <=> 3-Hydroxyanthranilate + L-Alanine (R02668, EC 3.7.1.3). Catalysed by kynureninase: IX87_21565.
3-Hydroxyanthranilate => Cinnavalininate. 2 3-Hydroxyanthranilate + 4 Oxygen <=> Cinnavalininate + 2 Superoxide + 2 Hydrogen peroxide + 2 H+ (R02670, EC 1.11.1.21, 1.11.1.6). Catalysed by catalase: katE (IX87_03325), IX87_03685, IX87_20560; catalase-peroxidase: IX87_16605.
(Indol-3-yl)acetamide => Indole-3-acetate. (Indol-3-yl)acetamide + H2O <=> Indole-3-acetate + Ammonia (R03096, EC 3.5.1.4). Catalysed by amidase: IX87_20785.
L-Formylkynurenine => Formylanthranilate. L-Formylkynurenine + H2O <=> Formylanthranilate + L-Alanine (R03936, EC 3.7.1.3). Catalysed by kynureninase: IX87_21565.
Formylanthranilate => Anthranilate. Formylanthranilate + H2O <=> Formate + Anthranilate (R00988, EC 3.5.1.9). Catalysed by arylformamidase: IX87_21555.
L-Kynurenine => Anthranilate. L-Kynurenine + H2O <=> Anthranilate + L-Alanine (R00987, EC 3.7.1.3). Catalysed by kynureninase: IX87_21565.
2-Oxoadipate => Glutaryl-CoA. 2-Oxoadipate + CoA + NAD+ <=> Glutaryl-CoA + CO2 + NADH + H+ (R01933, EC 1.2.1.-). Catalysed by dihydrolipoyl dehydrogenase: IX87_10090, IX87_11600, IX87_19405; 2-oxoglutarate dehydrogenase E2 component (dihydrolipoamide succinyltransferase): IX87_10095.
Glutaryl-CoA => Crotonoyl-CoA. Glutaryl-CoA + Electron-transferring flavoprotein <=> Crotonoyl-CoA + Reduced electron-transferring flavoprotein + CO2 (R02488, EC 1.3.8.6). Catalysed by glutaryl-CoA dehydrogenase: IX87_17840.
Crotonoyl-CoA => (S)-3-Hydroxybutanoyl-CoA. (S)-3-Hydroxybutanoyl-CoA <=> Crotonoyl-CoA + H2O (R03026, EC 4.2.1.17). Catalysed by enoyl-CoA hydratase: IX87_03490, IX87_03745, IX87_15115; 3-hydroxyacyl-CoA dehydrogenase / enoyl-CoA hydratase / 3-hydroxybutyryl-CoA epimerase: IX87_11145; 3-hydroxyacyl-CoA dehydrogenase / enoyl-CoA hydratase / 3-hydroxybutyryl-CoA epimerase / enoyl-CoA isomerase: fadB (IX87_16075).
(S)-3-Hydroxybutanoyl-CoA => Acetoacetyl-CoA. (S)-3-Hydroxybutanoyl-CoA + NAD+ <=> Acetoacetyl-CoA + NADH + H+ (R01975, EC 1.1.1.35). Catalysed by 3-hydroxyacyl-CoA dehydrogenase / enoyl-CoA hydratase / 3-hydroxybutyryl-CoA epimerase: IX87_11145; 3-hydroxyacyl-CoA dehydrogenase / enoyl-CoA hydratase / 3-hydroxybutyryl-CoA epimerase / enoyl-CoA isomerase: fadB.
Acetoacetyl-CoA => Acetyl-CoA. 2 Acetyl-CoA <=> CoA + Acetoacetyl-CoA (R00238, EC 2.3.1.9). Catalysed by acetyl-CoA C-acetyltransferase: IX87_06265, IX87_11095, IX87_11140, IX87_19550.
5-Hydroxy-N-formylkynurenine => 5-Hydroxykynurenine. 5-Hydroxy-N-formylkynurenine + H2O <=> 5-Hydroxykynurenine + Formate (R04911, EC 3.5.1.9). Catalysed by arylformamidase: IX87_21555.
